Clostridium_bartlettii (ChildrenGutMicrobialGEMs): Alanine, aspartate and glutamate metabolism
Organism: Intestinibacter bartlettii
13 reactions.

1. L-Alanine:glyoxylate aminotransferase (rxn00272), EC 2.6.1.44
   L-Alanine + Glyoxalate ⇌ Glycine + Pyruvate  (cyrosol)

2. N-(L-Argininosuccinate) arginie-lyase (rxn00802), EC 4.3.2.1
   L-Argininosuccinate ⇌ Fumarate + L-Arginine  (cyrosol)

3. L-Aspartate ammonia-lyase (rxn00347), EC 3.5.1.38
   L-Aspartate ⇌ Fumarate + NH3  (cyrosol)

4. L-Glutamate:ammonia ligase (ADP-forming) (rxn00187), EC 6.3.1.2
   ATP + L-Glutamate + NH3 → H+ + ADP + Phosphate + L-Glutamine  (cyrosol)

5. L-Glutamine:D-fructose-6-phosphate aminotransferase (hexose (rxn00555), EC 2.6.1.16
   D-fructose-6-phosphate + L-Glutamine ⇌ L-Glutamate + D-Glucosamine phosphate  (cyrosol)

6. L-Aspartate:2-oxoglutarate aminotransferase (rxn00260), EC 2.6.1.1
   L-Aspartate + 2-Oxoglutarate ⇌ L-Glutamate + Oxaloacetate  (cyrosol)

7. L-Glutamate:NADP+ oxidoreductase (transaminating) (rxn00085), EC 1.4.1.13
   NADP + 2 L-Glutamate ⇌ H+ + NADPH + L-Glutamine + 2-Oxoglutarate  (cyrosol)

8. L-Glutamate:NADP+ oxidoreductase (deaminating) (rxn00184), EC 1.4.1.3
   H2O + NADP + L-Glutamate ⇌ H+ + NADPH + NH3 + 2-Oxoglutarate  (cyrosol)

9. L-Glutamate:NAD+ oxidoreductase (deaminating) (rxn00182), EC 1.4.1.2
   H2O + NAD + L-Glutamate ⇌ H+ + NADH + NH3 + 2-Oxoglutarate  (cyrosol)

10. L-Aspartic acid:oxygen oxidoreductase (deaminating) (rxn00262), EC 1.4.3.16
   H2O + L-Aspartate + O2 → NH3 + H2O2 + Oxaloacetate  (cyrosol)

11. L-Citrulline:L-aspartate ligase (AMP-forming) (rxn01434), EC 6.3.4.5
   ATP + L-Aspartate + Citrulline ⇌ L-Argininosuccinate + PPi + AMP  (cyrosol)

12. L-Aspartate:ammonia ligase (AMP-forming) (rxn00340), EC 6.3.1.1
   ATP + L-Aspartate + NH3 → PPi + AMP + L-Asparagine  (cyrosol)

13. L-Asparagine amidohydrolase (rxn00342), EC 3.5.1.1
   H2O + L-Asparagine → L-Aspartate + NH3  (cyrosol)